One subsystem of AGORA2 Enterobacter lignolyticus G5, a genome-scale metabolic model of Enterobacter lignolyticus G5, version 2.01: 22 reactions and 29 genes.

1. aconitase (half-reaction A, Citrate hydro-lyase), EC 4.2.1.3
   Citrate <=> cis-Aconitate + Water  (cytosol)
   Genes: AO703_RS03865 or (AO703_RS09710 and AO703_RS09710)
   MetaNetX MNXR443

2. aconitase (half-reaction B, Isocitrate hydro-lyase), EC 4.2.1.3
   cis-Aconitate + Water <=> Isocitrate  (cytosol)
   Genes: AO703_RS03865 or (AO703_RS09710 and AO703_RS09710)
   MetaNetX MNXR30609

3. Isocitrate lyase, EC 4.1.3.1
   Isocitrate => glyoxylate + Succinate  (cytosol)
   Genes: AO703_RS01210
   MetaNetX MNXR31733

4. succinate dehydrogenase, EC 1.3.5.2
   Flavin adenine dinucleotide oxidized + Succinate <=> Flavin adenine dinucleotide reduced + Fumarate  (cytosol)
   Genes: AO703_RS06790 or AO703_RS06795 or (unknown gene and (AO703_RS01940 or AO703_RS06805) and (AO703_RS01945 or AO703_RS06800)) or AO703_RS01930 or AO703_RS13560 or AO703_RS01935
   MetaNetX MNXR82874

5. fumarate reductase, EC 1.3.99.1
   Fumarate + Menaquinol 8 => Menaquinone 8 + Succinate  (cytosol)
   Genes: (AO703_RS06800 or AO703_RS01945) or (AO703_RS01935 and AO703_RS06790 and AO703_RS06795 and AO703_RS13560 and unknown gene and AO703_RS01930) or ((AO703_RS01940 or AO703_RS06805) and (AO703_RS06800 or AO703_RS01945))
   MetaNetX MNXR26704

6. Malate dehydrogenase (menaquinone 8 as acceptor), EC 1.1.5.4
   L-malate + Menaquinone 8 => Menaquinol 8 + Oxaloacetate  (cytosol)
   Genes: AO703_RS14430
   MetaNetX MNXR26688

7. Malate Dehydrogenase, EC 1.1.1.299, 1.1.1.37
   L-malate + Nicotinamide adenine dinucleotide <=> proton + Nicotinamide adenine dinucleotide - reduced + Oxaloacetate  (cytosol)
   Genes: AO703_RS19095
   Rhea 21435; KEGG R00342; MetaNetX MNXR101439

8. Oxaloacetate synthase, reversible, EC 2.3.3.1, 2.3.3.3, 4.1.3.7
   Citrate + Coenzyme A + proton <=> Acetyl-CoA + Water + Oxaloacetate  (cytosol)
   Genes: AO703_RS06785
   MetaNetX MNXR1298

9. phosphoenolpyruvate carboxykinase, EC 4.1.1.49
   ATP + Oxaloacetate => ADP + Carbon dioxide + Phosphoenolpyruvate  (cytosol)
   Genes: AO703_RS19810

10. succinate dehydrogenase (irreversible), EC 1.3.5.2
   Ubiquinone-8 + Succinate => Fumarate + Ubiquinol-8  (cytosol)
   Genes: (AO703_RS01945 or AO703_RS06800) or (AO703_RS13560 and AO703_RS06795 and AO703_RS01935 and AO703_RS06790 and AO703_RS01930 and unknown gene) or ((AO703_RS01940 or AO703_RS06805) and (AO703_RS01945 or AO703_RS06800))
   MetaNetX MNXR69008

11. fumarate reductase, EC 1.3.99.1
   2-Demethylmenaquinol 8 + Fumarate => 2-Demethylmenaquinone 8 + Succinate  (cytosol)
   Genes: (AO703_RS06800 or AO703_RS01945) or (unknown gene and AO703_RS01930 and AO703_RS06795 and AO703_RS01935 and AO703_RS06790 and AO703_RS13560) or ((AO703_RS01945 or AO703_RS06800) and (AO703_RS01940 or AO703_RS06805))
   MetaNetX MNXR69006

12. succinyl-CoA synthetase (ADP-forming), EC 6.2.1.5
   ATP + Coenzyme A + Succinate <=> ADP + hydrogenphosphate + Succinyl-CoA  (cytosol)
   Genes: AO703_RS06820 and AO703_RS06825
   MetaNetX MNXR4958

13. succinyl-CoA:enzyme N6-(dihydrolipoyl)lysine S-succinyltransferase, irreversible
   dihydrolipoamide + Succinyl-CoA => S-Succinyldihydrolipoamide + Coenzyme A  (cytosol)
   Genes: AO703_RS06815

14. 3-Carboxy-1-hydroxypropyl-ThPP:lipoamide, EC 1.2.4.2
   3-Carboxy-1-hydroxypropyl-ThPP + lipoamide <=> S-Succinyldihydrolipoamide + Thiamine diphosphate  (cytosol)
   Genes: AO703_RS06810
   MetaNetX MNXR79613

15. 2-oxoglutarate dehydrogenase, EC 1.2.4.2
   2-Oxoglutarate + proton + Thiamine diphosphate => 3-Carboxy-1-hydroxypropyl-ThPP + Carbon dioxide  (cytosol)
   Genes: AO703_RS06810
   MetaNetX MNXR70375

16. fumarate reductase, EC 1.3.99.1
   Fumarate + Ubiquinol-8 => Ubiquinone-8 + Succinate  (cytosol)

17. Fumarase, EC 4.2.1.2
   Fumarate + Water <=> L-malate  (cytosol)
   Genes: (AO703_RS11150 or AO703_RS13570) or AO703_RS13350 or AO703_RS11050
   Rhea 12463; KEGG R01082; MetaNetX MNXR99705

18. (S)-Malate:FAD oxidoreductase, irreversible
   Flavin adenine dinucleotide oxidized + L-malate => Flavin adenine dinucleotide reduced + Oxaloacetate  (cytosol)
   Genes: AO703_RS14430

19. Malate dehydrogenase (ubiquinone 8 as acceptor), EC 1.1.5.4
   L-malate + Ubiquinone-8 => Oxaloacetate + Ubiquinol-8  (cytosol)
   Genes: AO703_RS14430
   MetaNetX MNXR69427

20. malic enzyme (NAD), EC 1.1.1.38
   L-malate + Nicotinamide adenine dinucleotide => Carbon dioxide + Nicotinamide adenine dinucleotide - reduced + Pyruvate  (cytosol)
   Genes: AO703_RS13575 or AO703_RS10545
   MetaNetX MNXR3470

21. Citrate Lyase, EC 4.1.3.6
   Citrate => Acetate + Oxaloacetate  (cytosol)
   Genes: AO703_RS17645 or AO703_RS17640 or AO703_RS17650
   Rhea 10763; KEGG R00362; MetaNetX MNXR96731

22. succinate dehyrdogenase, EC 1.3.99.1
   Flavin adenine dinucleotide reduced + Ubiquinone-8 <=> Flavin adenine dinucleotide oxidized + Ubiquinol-8  (cytosol)
   Genes: ((AO703_RS06800 or AO703_RS01945) and (AO703_RS01940 or AO703_RS06805)) or AO703_RS06790 or AO703_RS06795
   MetaNetX MNXR84240

Genes: AO703_RS06810, AO703_RS03865, AO703_RS09710, AO703_RS17645, AO703_RS17640, AO703_RS17650, AO703_RS06800, AO703_RS01945, AO703_RS01935, AO703_RS06790, AO703_RS06795, AO703_RS13560, AO703_RS01930, AO703_RS01940, AO703_RS06805, AO703_RS11150, AO703_RS13570, AO703_RS13350, AO703_RS11050, AO703_RS01210, AO703_RS14430, AO703_RS19095, AO703_RS13575, AO703_RS10545, AO703_RS06785, AO703_RS19810, AO703_RS06820, AO703_RS06825, AO703_RS06815

Subsystem: Citric acid cycle